Limonene and pinene degradation in an organism or community that the file does not name
Subsystem of Vibrio_SEED_model (ashi198/FBA_analysis), a genome-scale metabolic model of an organism or community that the file does not name. It holds 3 reactions and 3 genes.
The model file names no subsystems; reactions are grouped by the subsystem or pathway that their identifiers have in BiGG, VMH, KEGG or MetaCyc, so a group may be only a fragment of its pathway.

1. trans-2-Methyl-5-isopropylhexa-2,5-dienal dehydrogenase (rxn04271_c0), EC 1.2.1.-
   H2O + NAD + trans-2-Methyl-5-isopropylhexa-2,5-dienal <-> NADH + 2 H+ + trans-2-Methyl-5-isopropylhexa-2,5-dienoic acid  (cytosol_0)
   Genes: fig|6666666.1014822.peg.2503 or fig|6666666.1014822.peg.2548

2. cis-2-Methyl-5-isopropylhexa-2,5-dienal dehydrogenase (rxn04270_c0), EC 1.2.1.-
   H2O + NAD + cis-2-Methyl-5-isopropylhexa-2,5-dienal <-> NADH + 2 H+ + cis-2-Methyl-5-isopropylhexa-2,5-dienoic acid  (cytosol_0)
   Genes: fig|6666666.1014822.peg.2503 or fig|6666666.1014822.peg.2548

3. 3-Isopropylbut-3-enoyl-CoA thioesterase (rxn04278_c0), EC 3.1.2.-
   H2O + 3-Isopropylbut-3-enoyl-CoA <-> CoA + 2 H+ + 3-Isopropylbut-3-enoic acid  (cytosol_0)
   Genes: fig|6666666.1014822.peg.3625

Genes: fig|6666666.1014822.peg.2503, fig|6666666.1014822.peg.2548, fig|6666666.1014822.peg.3625